One subsystem of AGORA2 Acinetobacter baumannii OIFC099, a genome-scale metabolic model of Acinetobacter baumannii OIFC099, version 2.01: 131 reactions and 29 genes.

1. 10-methyl-trans-undec-2-enoyl-ACPNAD+ oxidoreductase (A-specific), EC 1.3.1.9
   10-methyl-trans-undec-2-enoyl-ACP + H+ + NADH => 10-methyl-undecanoyl-ACP + NAD+  (cytosol)
   Genes: ACIN5099_RS14560

2. 10-methyl-undecanoyl-ACPmalonyl-[acyl-carrier-protein] C-acyltransferase (decarboxylating), EC 2.3.1.41
   10-methyl-undecanoyl-ACP + H+ + Malonyl-[acyl-carrier protein] => 12-methyl-3-oxo-tridecanoyl-ACP + acyl carrier protein + CO2  (cytosol)
   Genes: unknown gene and ACIN5099_RS22885

3. 12-methyl-3-oxo-tridecanoyl-ACPNADP+ oxidoreductase, EC 1.1.1.100
   12-methyl-3-oxo-tridecanoyl-ACP + H+ + NADPH <=> 12-methyl-3-hydroxy-tridecanoyl-ACP + NADP+  (cytosol)
   Genes: ACIN5099_RS19845 or ACIN5099_RS11700 or ACIN5099_RS06490 or ACIN5099_RS08560 or ACIN5099_RS08625 or ACIN5099_RS08100

4. Fatty-acyl-ACP synthase (n-C14:0ACP), reversed
   acyl carrier protein + CO2 + H2O + Myristoyl-ACP (n-C14:0ACP) + 2 NADP+ => Dodecanoyl-ACP (n-C12:0ACP) + 3 H+ + Malonyl-[acyl-carrier protein] + 2 NADPH  (cytosol)

5. 3-oxoacyl-[acyl-carrier-protein] synthase (n-C14:0), EC 2.3.1.41
   Dodecanoyl-ACP (n-C12:0ACP) + H+ + Malonyl-[acyl-carrier protein] => 3-Oxotetradecanoyl-[acyl-carrier protein] + acyl carrier protein + CO2  (cytosol)
   Genes: (ACIN5099_RS22885 and unknown gene) or ACIN5099_RS11905

6. 3-oxoacyl-[acyl-carrier-protein] reductase (n-C14:0), EC 1.1.1.100
   3-Oxotetradecanoyl-[acyl-carrier protein] + H+ + NADPH <=> (R)-3-Hydroxytetradecanoyl-[acyl-carrier protein] + NADP+  (cytosol)
   Genes: ACIN5099_RS06490 or ACIN5099_RS11700 or ACIN5099_RS19845 or ACIN5099_RS08100 or ACIN5099_RS08625 or ACIN5099_RS08560

7. 3-hydroxyacyl-[acyl-carrier-protein] dehydratase (n-C14:0), EC 4.2.1.59
   (R)-3-Hydroxytetradecanoyl-[acyl-carrier protein] => H2O + trans-Tetradec-2-enoyl-[acyl-carrier protein]  (cytosol)

8. enoyl-[acyl-carrier-protein] reductase (NADH) (n-C14:0), EC 1.3.1.9
   H+ + NADH + trans-Tetradec-2-enoyl-[acyl-carrier protein] => Myristoyl-ACP (n-C14:0ACP) + NAD+  (cytosol)
   Genes: ACIN5099_RS14560

9. 3-oxoacyl-[acyl-carrier-protein] synthase (n-C16:0), EC 2.3.1.41
   H+ + Malonyl-[acyl-carrier protein] + Myristoyl-ACP (n-C14:0ACP) => 3-Oxohexadecanoyl-[acyl-carrier protein] + acyl carrier protein + CO2  (cytosol)
   Genes: (ACIN5099_RS22885 and unknown gene) or ACIN5099_RS11905

10. 3-oxoacyl-[acyl-carrier-protein] reductase (n-C16:0), EC 1.1.1.100
   3-Oxohexadecanoyl-[acyl-carrier protein] + H+ + NADPH <=> R-3-hydroxypalmitoyl-[acyl-carrier protein] + NADP+  (cytosol)
   Genes: ACIN5099_RS08100 or ACIN5099_RS08625 or ACIN5099_RS08560 or ACIN5099_RS06490 or ACIN5099_RS11700 or ACIN5099_RS19845

11. 3-oxoacyl-[acyl-carrier-protein] synthase (n-C10:0), EC 2.3.1.41
   H+ + Malonyl-[acyl-carrier protein] + Octanoyl-ACP (n-C8:0ACP) => 3-Oxodecanoyl-[acyl-carrier protein] + acyl carrier protein + CO2  (cytosol)
   Genes: (ACIN5099_RS22885 and unknown gene) or ACIN5099_RS11905

12. 3-oxoacyl-[acyl-carrier-protein] reductase (n-C10:0), EC 1.1.1.100
   3-Oxodecanoyl-[acyl-carrier protein] + H+ + NADPH <=> (R)-3-Hydroxydecanoyl-[acyl-carrier protein] + NADP+  (cytosol)
   Genes: ACIN5099_RS19845 or ACIN5099_RS11700 or ACIN5099_RS06490 or ACIN5099_RS08560 or ACIN5099_RS08625 or ACIN5099_RS08100

13. 3-hydroxyacyl-[acyl-carrier-protein] dehydratase (n-C10:0), EC 4.2.1.59
   (R)-3-Hydroxydecanoyl-[acyl-carrier protein] => H2O + trans-Dec-2-enoyl-[acyl-carrier protein]  (cytosol)

14. enoyl-[acyl-carrier-protein] reductase (NADH) (n-C10:0), EC 1.3.1.9
   H+ + NADH + trans-Dec-2-enoyl-[acyl-carrier protein] => Decanoyl-ACP (n-C10:0ACP) + NAD+  (cytosol)
   Genes: ACIN5099_RS14560

15. 3-oxoacyl-[acyl-carrier-protein] synthase (n-C12:0), EC 2.3.1.41
   Decanoyl-ACP (n-C10:0ACP) + H+ + Malonyl-[acyl-carrier protein] => 3-Oxododecanoyl-[acyl-carrier protein] + acyl carrier protein + CO2  (cytosol)
   Genes: (ACIN5099_RS22885 and unknown gene) or ACIN5099_RS11905

16. 3-oxoacyl-[acyl-carrier-protein] reductase (n-C12:0), EC 1.1.1.100
   3-Oxododecanoyl-[acyl-carrier protein] + H+ + NADPH <=> (R)-3-Hydroxydodecanoyl-[acyl-carrier protein] + NADP+  (cytosol)
   Genes: ACIN5099_RS19845 or ACIN5099_RS11700 or ACIN5099_RS06490 or ACIN5099_RS08560 or ACIN5099_RS08625 or ACIN5099_RS08100

17. 3-hydroxyacyl-[acyl-carrier-protein] dehydratase (n-C12:0), EC 4.2.1.59
   (R)-3-Hydroxydodecanoyl-[acyl-carrier protein] => H2O + trans-Dodec-2-enoyl-[acyl-carrier protein]  (cytosol)

18. enoyl-[acyl-carrier-protein] reductase (NADH) (n-C12:0), EC 1.3.1.9
   H+ + NADH + trans-Dodec-2-enoyl-[acyl-carrier protein] => Dodecanoyl-ACP (n-C12:0ACP) + NAD+  (cytosol)
   Genes: ACIN5099_RS14560

19. 10-methyl-dodecanoyl-ACPmalonyl-[acyl-carrier-protein] C-acyltransferase (decarboxylating), EC 2.3.1.41
   10-methyl-dodecanoyl-ACP + H+ + Malonyl-[acyl-carrier protein] => 12-methyl-3-oxo-tetra-decanoyl-ACP + acyl carrier protein + CO2  (cytosol)
   Genes: unknown gene and ACIN5099_RS22885

20. 12-methyl-3-oxo-tetra-decanoyl-ACPNADP+ oxidoreductase, EC 1.1.1.100
   12-methyl-3-oxo-tetra-decanoyl-ACP + H+ + NADPH <=> 12-methyl-3-hydroxy-tetra-decanoyl-ACP + NADP+  (cytosol)
   Genes: ACIN5099_RS11700 or ACIN5099_RS06490 or ACIN5099_RS19845 or ACIN5099_RS08100 or ACIN5099_RS08560 or ACIN5099_RS08625

21. 12-methyl-3-hydroxy-tetra-decanoyl-ACP hydro-lyase, EC 4.2.1.59
   12-methyl-3-hydroxy-tetra-decanoyl-ACP => 12-methyl-trans-tetra-dec-2-enoyl-ACP + H2O  (cytosol)

22. 12-methyl-trans-tetra-dec-2-enoyl-ACPNAD+ oxidoreductase (A-specific), EC 1.3.1.9
   12-methyl-trans-tetra-dec-2-enoyl-ACP + H+ + NADH => 12-methyl-tetra-decanoyl-ACP + NAD+  (cytosol)
   Genes: ACIN5099_RS14560

23. 12-methyl-tetra-decanoyl-ACPmalonyl-[acyl-carrier-protein] C-acyltransferase (decarboxylating), EC 2.3.1.41
   12-methyl-tetra-decanoyl-ACP + H+ + Malonyl-[acyl-carrier protein] => 14-methyl-3-oxo-hexa-decanoyl-ACP + acyl carrier protein + CO2  (cytosol)
   Genes: ACIN5099_RS22885 and unknown gene

24. 14-methyl-3-oxo-hexa-decanoyl-ACPNADP+ oxidoreductase, EC 1.1.1.100
   14-methyl-3-oxo-hexa-decanoyl-ACP + H+ + NADPH <=> 14-methyl-3-hydroxy-hexa-decanoyl-ACP + NADP+  (cytosol)
   Genes: ACIN5099_RS08100 or ACIN5099_RS08560 or ACIN5099_RS08625 or ACIN5099_RS11700 or ACIN5099_RS06490 or ACIN5099_RS19845

25. 14-methyl-3-hydroxy-hexa-decanoyl-ACP hydro-lyase, EC 4.2.1.59
   14-methyl-3-hydroxy-hexa-decanoyl-ACP => 14-methyl-trans-hexa-dec-2-enoyl-ACP + H2O  (cytosol)

26. 14-methyl-trans-hexa-dec-2-enoyl-ACPNAD+ oxidoreductase (A-specific), EC 1.3.1.9
   14-methyl-trans-hexa-dec-2-enoyl-ACP + H+ + NADH => 14-methyl-hexa-decanoyl-ACP + NAD+  (cytosol)
   Genes: ACIN5099_RS14560

27. 11-methyl-dodecanoyl-ACPmalonyl-[acyl-carrier-protein] C-acyltransferase (decarboxylating), EC 2.3.1.41
   11-methyl-dodecanoyl-ACP + H+ + Malonyl-[acyl-carrier protein] => 13-methyl-3-oxo-tetra-decanoyl-ACP + acyl carrier protein + CO2  (cytosol)
   Genes: ACIN5099_RS22885 and unknown gene

28. 13-methyl-3-oxo-tetra-decanoyl-ACPNADP+ oxidoreductase, EC 1.1.1.100
   13-methyl-3-oxo-tetra-decanoyl-ACP + H+ + NADPH <=> 13-methyl-3-hydroxy-tetra-decanoyl-ACP + NADP+  (cytosol)
   Genes: ACIN5099_RS08100 or ACIN5099_RS08625 or ACIN5099_RS08560 or ACIN5099_RS06490 or ACIN5099_RS11700 or ACIN5099_RS19845

29. 13-methyl-3-hydroxy-tetra-decanoyl-ACP hydro-lyase, EC 4.2.1.59
   13-methyl-3-hydroxy-tetra-decanoyl-ACP => 13-methyl-trans-tetra-dec-2-enoyl-ACP + H2O  (cytosol)

30. 13-methyl-trans-tetra-dec-2-enoyl-ACPNAD+ oxidoreductase (A-specific), EC 1.3.1.9
   13-methyl-trans-tetra-dec-2-enoyl-ACP + H+ + NADH => 13-methyl-tetra-decanoyl-ACP + NAD+  (cytosol)
   Genes: ACIN5099_RS14560

31. 13-methyl-tetra-decanoyl-ACPmalonyl-[acyl-carrier-protein] C-acyltransferase (decarboxylating), EC 2.3.1.41
   13-methyl-tetra-decanoyl-ACP + H+ + Malonyl-[acyl-carrier protein] => 15-methyl-3-oxo-hexa-decanoyl-ACP + acyl carrier protein + CO2  (cytosol)
   Genes: ACIN5099_RS22885 and unknown gene

32. 15-methyl-3-oxo-hexa-decanoyl-ACPNADP+ oxidoreductase, EC 1.1.1.100
   15-methyl-3-oxo-hexa-decanoyl-ACP + H+ + NADPH <=> 15-methyl-3-hydroxy-hexa-decanoyl-ACP + NADP+  (cytosol)
   Genes: ACIN5099_RS19845 or ACIN5099_RS11700 or ACIN5099_RS06490 or ACIN5099_RS08560 or ACIN5099_RS08625 or ACIN5099_RS08100

33. 15-methyl-3-hydroxy-hexa-decanoyl-ACP hydro-lyase, EC 4.2.1.59
   15-methyl-3-hydroxy-hexa-decanoyl-ACP => 15-methyl-trans-hexa-dec-2-enoyl-ACP + H2O  (cytosol)

34. 15-methyl-trans-hexa-dec-2-enoyl-ACPNAD+ oxidoreductase (A-specific), EC 1.3.1.9
   15-methyl-trans-hexa-dec-2-enoyl-ACP + H+ + NADH => 15-methyl-hexa-decanoyl-ACP + NAD+  (cytosol)
   Genes: ACIN5099_RS14560

35. 12-methyl-tridecanoyl-ACPmalonyl-[acyl-carrier-protein] C-acyltransferase (decarboxylating), EC 2.3.1.41
   12-methyl-tridecanoyl-ACP + H+ + Malonyl-[acyl-carrier protein] => 14-methyl-3-oxo-pentadecanoyl-ACP + acyl carrier protein + CO2  (cytosol)
   Genes: ACIN5099_RS22885 and unknown gene

36. 14-methyl-3-oxo-pentadecanoyl-ACPNADP+ oxidoreductase, EC 1.1.1.100
   14-methyl-3-oxo-pentadecanoyl-ACP + H+ + NADPH <=> 14-methyl-3-hydroxy-pentadecanoyl-ACP + NADP+  (cytosol)
   Genes: ACIN5099_RS08100 or ACIN5099_RS08625 or ACIN5099_RS08560 or ACIN5099_RS06490 or ACIN5099_RS11700 or ACIN5099_RS19845

37. 3-oxoacyl-[acyl-carrier-protein] synthase (n-C18:0), EC 2.3.1.41
   H+ + Malonyl-[acyl-carrier protein] + Palmitoyl-ACP (n-C16:0ACP) => 3-Oxooctadecanoyl-[acyl-carrier protein] + acyl carrier protein + CO2  (cytosol)
   Genes: ACIN5099_RS22885 and unknown gene

38. 3-oxoacyl-[acyl-carrier-protein] reductase (n-C18:0), EC 1.1.1.100
   3-Oxooctadecanoyl-[acyl-carrier protein] + H+ + NADPH <=> (R)-3-Hydroxyoctadecanoyl-[acyl-carrier protein] + NADP+  (cytosol)
   Genes: ACIN5099_RS08100 or ACIN5099_RS08625 or ACIN5099_RS08560 or ACIN5099_RS06490 or ACIN5099_RS11700 or ACIN5099_RS19845

39. 3-hydroxyacyl-[acyl-carrier-protein] dehydratase (n-C18:0), EC 4.2.1.59
   (R)-3-Hydroxyoctadecanoyl-[acyl-carrier protein] => H2O + trans-octadec-2-enoyl-[acyl-carrier protein]  (cytosol)

40. enoyl-[acyl-carrier-protein] reductase (NADH) (n-C18:0), EC 1.3.1.9
   H+ + NADH + trans-octadec-2-enoyl-[acyl-carrier protein] => NAD+ + Octadecanoyl-ACP (n-C18:0ACP)  (cytosol)
   Genes: ACIN5099_RS14560

41. 2-methylpropionyl-ACPmalonyl-[acyl-carrier-protein] C-acyltransferase (decarboxylating), EC 2.3.1.41
   2-methylpropionyl-ACP,isobutyryl-ACP + H+ + Malonyl-[acyl-carrier protein] => 4-methyl-3-oxo-pentanoyl-ACP + acyl carrier protein + CO2  (cytosol)
   Genes: ACIN5099_RS22885 and unknown gene

42. 4-methyl-3-oxo-pentanoyl-ACPNADP+ oxidoreductase, EC 1.1.1.100
   4-methyl-3-oxo-pentanoyl-ACP + H+ + NADPH <=> 4-methyl-3-hydroxy-pentanoyl-ACP + NADP+  (cytosol)
   Genes: ACIN5099_RS08100 or ACIN5099_RS08625 or ACIN5099_RS08560 or ACIN5099_RS06490 or ACIN5099_RS11700 or ACIN5099_RS19845

43. 3-methylbutanoyl-ACPmalonyl-[acyl-carrier-protein] C-acyltransferase (decarboxylating), EC 2.3.1.41
   3-methylbutanoyl-ACP,isovaleryl-ACP + H+ + Malonyl-[acyl-carrier protein] => 5-methyl-3-oxo-hexanoyl-ACP + acyl carrier protein + CO2  (cytosol)
   Genes: unknown gene and ACIN5099_RS22885

44. 5-methyl-3-oxo-hexanoyl-ACPNADP+ oxidoreductase, EC 1.1.1.100
   5-methyl-3-oxo-hexanoyl-ACP + H+ + NADPH <=> 5-methyl-3-hydroxy-hexanoyl-ACP + NADP+  (cytosol)
   Genes: ACIN5099_RS08100 or ACIN5099_RS08625 or ACIN5099_RS08560 or ACIN5099_RS06490 or ACIN5099_RS11700 or ACIN5099_RS19845

45. 5-methyl-3-hydroxy-hexanoyl-ACP hydro-lyase, EC 4.2.1.59
   5-methyl-3-hydroxy-hexanoyl-ACP => 5-methyl-trans-hex-2-enoyl-ACP + H2O  (cytosol)

46. 5-methyl-trans-hex-2-enoyl-ACPNAD+ oxidoreductase (A-specific), EC 1.3.1.9
   5-methyl-trans-hex-2-enoyl-ACP + H+ + NADH => 5-methyl-hexanoyl-ACP + NAD+  (cytosol)
   Genes: ACIN5099_RS14560

47. 5-methyl-hexanoyl-ACPmalonyl-[acyl-carrier-protein] C-acyltransferase (decarboxylating), EC 2.3.1.41
   5-methyl-hexanoyl-ACP + H+ + Malonyl-[acyl-carrier protein] => 7-methyl-3-oxo-octanoyl-ACP + acyl carrier protein + CO2  (cytosol)
   Genes: ACIN5099_RS22885 and unknown gene

48. 7-methyl-3-oxo-octanoyl-ACPNADP+ oxidoreductase, EC 1.1.1.100
   7-methyl-3-oxo-octanoyl-ACP + H+ + NADPH <=> 7-methyl-3-hydroxy-octanoyl-ACP + NADP+  (cytosol)
   Genes: ACIN5099_RS11700 or ACIN5099_RS06490 or ACIN5099_RS19845 or ACIN5099_RS08100 or ACIN5099_RS08560 or ACIN5099_RS08625

49. 7-methyl-3-hydroxy-octanoyl-ACP hydro-lyase, EC 4.2.1.59
   7-methyl-3-hydroxy-octanoyl-ACP => 7-methyl-trans-oct-2-enoyl-ACP + H2O  (cytosol)

50. 7-methyl-trans-oct-2-enoyl-ACPNAD+ oxidoreductase (A-specific), EC 1.3.1.9
   7-methyl-trans-oct-2-enoyl-ACP + H+ + NADH => 7-methyl-octanoyl-ACP + NAD+  (cytosol)
   Genes: ACIN5099_RS14560

51. 7-methyl-octanoyl-ACPmalonyl-[acyl-carrier-protein] C-acyltransferase (decarboxylating), EC 2.3.1.41
   7-methyl-octanoyl-ACP + H+ + Malonyl-[acyl-carrier protein] => 9-methyl-3-oxo-decanoyl-ACP + acyl carrier protein + CO2  (cytosol)
   Genes: unknown gene and ACIN5099_RS22885

52. 9-methyl-3-oxo-decanoyl-ACPNADP+ oxidoreductase, EC 1.1.1.100
   9-methyl-3-oxo-decanoyl-ACP + H+ + NADPH <=> 9-methyl-3-hydroxy-decanoyl-ACP + NADP+  (cytosol)
   Genes: ACIN5099_RS08560 or ACIN5099_RS08625 or ACIN5099_RS08100 or ACIN5099_RS19845 or ACIN5099_RS11700 or ACIN5099_RS06490

53. 9-methyl-3-hydroxy-decanoyl-ACP hydro-lyase, EC 4.2.1.59
   9-methyl-3-hydroxy-decanoyl-ACP => 9-methyl-trans-dec-2-enoyl-ACP + H2O  (cytosol)

54. 9-methyl-trans-dec-2-enoyl-ACPNAD+ oxidoreductase (A-specific), EC 1.3.1.9
   9-methyl-trans-dec-2-enoyl-ACP + H+ + NADH => 9-methyl-decanoyl-ACP + NAD+  (cytosol)
   Genes: ACIN5099_RS14560

55. 9-methyl-decanoyl-ACPmalonyl-[acyl-carrier-protein] C-acyltransferase (decarboxylating), EC 2.3.1.41
   9-methyl-decanoyl-ACP + H+ + Malonyl-[acyl-carrier protein] => 11-methyl-3-oxo-dodecanoyl-ACP + acyl carrier protein + CO2  (cytosol)
   Genes: unknown gene and ACIN5099_RS22885

56. 11-methyl-3-oxo-dodecanoyl-ACPNADP+ oxidoreductase, EC 1.1.1.100
   11-methyl-3-oxo-dodecanoyl-ACP + H+ + NADPH <=> 11-methyl-3-hydroxy-dodecanoyl-ACP + NADP+  (cytosol)
   Genes: ACIN5099_RS11700 or ACIN5099_RS06490 or ACIN5099_RS19845 or ACIN5099_RS08100 or ACIN5099_RS08560 or ACIN5099_RS08625

57. 11-methyl-3-hydroxy-dodecanoyl-ACP hydro-lyase, EC 4.2.1.59
   11-methyl-3-hydroxy-dodecanoyl-ACP => 11-methyl-trans-dodec-2-enoyl-ACP + H2O  (cytosol)

58. 11-methyl-trans-dodec-2-enoyl-ACPNAD+ oxidoreductase (A-specific), EC 1.3.1.9
   11-methyl-trans-dodec-2-enoyl-ACP + H+ + NADH => 11-methyl-dodecanoyl-ACP + NAD+  (cytosol)
   Genes: ACIN5099_RS14560

59. 4-methyl-3-oxo-hexanoyl-ACPmalonyl-[acyl-carrier-protein] C-acyltransferase (decarboxylating), EC 2.3.1.41
   2-methylbutanoyl-ACP,2-methylbutyryl-ACP + H+ + Malonyl-[acyl-carrier protein] => 4-methyl-3-oxo-hexanoyl-ACP + acyl carrier protein + CO2  (cytosol)
   Genes: ACIN5099_RS22885 and unknown gene

60. 4-methyl-3-oxo-hexanoyl-ACPNADP+ oxidoreductase, EC 1.1.1.100
   4-methyl-3-oxo-hexanoyl-ACP + H+ + NADPH <=> 4-methyl-3-hydroxy-hexanoyl-ACP + NADP+  (cytosol)
   Genes: ACIN5099_RS19845 or ACIN5099_RS11700 or ACIN5099_RS06490 or ACIN5099_RS08560 or ACIN5099_RS08625 or ACIN5099_RS08100

61. 4-methyl-3-hydroxy-hexanoyl-ACP hydro-lyase, EC 4.2.1.59
   4-methyl-3-hydroxy-hexanoyl-ACP => 4-methyl-trans-hex-2-enoyl-ACP + H2O  (cytosol)

62. 4-methyl-trans-hex-2-enoyl-ACPNAD+ oxidoreductase (A-specific), EC 1.3.1.9
   4-methyl-trans-hex-2-enoyl-ACP + H+ + NADH => 4-methyl-hexanoyl-ACP + NAD+  (cytosol)
   Genes: ACIN5099_RS14560

63. 4-methyl-hexanoyl-ACPmalonyl-[acyl-carrier-protein] C-acyltransferase (decarboxylating), EC 2.3.1.41
   4-methyl-hexanoyl-ACP + H+ + Malonyl-[acyl-carrier protein] => 6-methyl-3-oxo-octanoyl-ACP + acyl carrier protein + CO2  (cytosol)
   Genes: ACIN5099_RS22885 and unknown gene

64. 6-methyl-3-oxo-octanoyl-ACPNADP+ oxidoreductase, EC 1.1.1.100
   6-methyl-3-oxo-octanoyl-ACP + H+ + NADPH <=> 6-methyl-3-hydroxy-octanoyl-ACP + NADP+  (cytosol)
   Genes: ACIN5099_RS08100 or ACIN5099_RS08560 or ACIN5099_RS08625 or ACIN5099_RS11700 or ACIN5099_RS06490 or ACIN5099_RS19845

65. 6-methyl-3-hydroxy-octanoyl-ACP hydro-lyase, EC 4.2.1.59
   6-methyl-3-hydroxy-octanoyl-ACP => 6-methyl-trans-oct-2-enoyl-ACP + H2O  (cytosol)

66. 6-methyl-trans-oct-2-enoyl-ACPNAD+ oxidoreductase (A-specific), EC 1.3.1.9
   6-methyl-trans-oct-2-enoyl-ACP + H+ + NADH => 6-methyl-octanoyl-ACP + NAD+  (cytosol)
   Genes: ACIN5099_RS14560

67. 6-methyl-octanoyl-ACPmalonyl-[acyl-carrier-protein] C-acyltransferase (decarboxylating), EC 2.3.1.41
   6-methyl-octanoyl-ACP + H+ + Malonyl-[acyl-carrier protein] => 8-methyl-3-oxo-decanoyl-ACP + acyl carrier protein + CO2  (cytosol)
   Genes: ACIN5099_RS22885 and unknown gene

68. 8-methyl-3-oxo-decanoyl-ACPNADP+ oxidoreductase, EC 1.1.1.100
   8-methyl-3-oxo-decanoyl-ACP + H+ + NADPH <=> 8-methyl-3-hydroxy-decanoyl-ACP + NADP+  (cytosol)
   Genes: ACIN5099_RS19845 or ACIN5099_RS06490 or ACIN5099_RS11700 or ACIN5099_RS08625 or ACIN5099_RS08560 or ACIN5099_RS08100

69. 8-methyl-3-hydroxy-decanoyl-ACP hydro-lyase, EC 4.2.1.59
   8-methyl-3-hydroxy-decanoyl-ACP => 8-methyl-trans-dec-2-enoyl-ACP + H2O  (cytosol)

70. 8-methyl-trans-dec-2-enoyl-ACPNAD+ oxidoreductase (A-specific), EC 1.3.1.9
   8-methyl-trans-dec-2-enoyl-ACP + H+ + NADH => 8-methyl-decanoyl-ACP + NAD+  (cytosol)
   Genes: ACIN5099_RS14560

71. 8-methyl-decanoyl-ACPmalonyl-[acyl-carrier-protein] C-acyltransferase (decarboxylating), EC 2.3.1.41
   8-methyl-decanoyl-ACP + H+ + Malonyl-[acyl-carrier protein] => 10-methyl-3-oxo-dodecanoyl-ACP + acyl carrier protein + CO2  (cytosol)
   Genes: ACIN5099_RS22885 and unknown gene

72. 10-methyl-3-oxo-dodecanoyl-ACPNADP+ oxidoreductase, EC 1.1.1.100
   10-methyl-3-oxo-dodecanoyl-ACP + H+ + NADPH <=> 10-methyl-3-hydroxy-dodecanoyl-ACP + NADP+  (cytosol)
   Genes: ACIN5099_RS19845 or ACIN5099_RS06490 or ACIN5099_RS11700 or ACIN5099_RS08625 or ACIN5099_RS08560 or ACIN5099_RS08100

73. 10-methyl-3-hydroxy-dodecanoyl-ACP hydro-lyase, EC 4.2.1.59
   10-methyl-3-hydroxy-dodecanoyl-ACP => 10-methyl-trans-dodec-2-enoyl-ACP + H2O  (cytosol)

74. 10-methyl-trans-dodec-2-enoyl-ACPNAD+ oxidoreductase (A-specific), EC 1.3.1.9
   10-methyl-trans-dodec-2-enoyl-ACP + H+ + NADH => 10-methyl-dodecanoyl-ACP + NAD+  (cytosol)
   Genes: ACIN5099_RS14560

75. 4-methyl-pentanoyl-ACPmalonyl-[acyl-carrier-protein] C-acyltransferase (decarboxylating), EC 2.3.1.41
   4-methyl-pentanoyl-ACP + H+ + Malonyl-[acyl-carrier protein] => 6-methyl-3-oxo-heptanoyl-ACP + acyl carrier protein + CO2  (cytosol)
   Genes: unknown gene and ACIN5099_RS22885

76. 6-methyl-3-oxo-heptanoyl-ACPNADP+ oxidoreductase, EC 1.1.1.100
   6-methyl-3-oxo-heptanoyl-ACP + H+ + NADPH <=> 6-methyl-3-hydroxy-heptanoyl-ACP + NADP+  (cytosol)
   Genes: ACIN5099_RS19845 or ACIN5099_RS11700 or ACIN5099_RS06490 or ACIN5099_RS08560 or ACIN5099_RS08625 or ACIN5099_RS08100

77. 3-oxoacyl-[acyl-carrier-protein] synthase (n-C6:0), EC 2.3.1.41
   Butyryl-ACP (n-C4:0ACP) + H+ + Malonyl-[acyl-carrier protein] => 3-Oxohexanoyl-[acyl-carrier protein] + acyl carrier protein + CO2  (cytosol)
   Genes: (unknown gene and ACIN5099_RS22885) or ACIN5099_RS11905

78. 3-oxoacyl-[acyl-carrier-protein] reductase (n-C6:0), EC 1.1.1.100
   3-Oxohexanoyl-[acyl-carrier protein] + H+ + NADPH <=> (R)-3-Hydroxyhexanoyl-[acyl-carrier protein] + NADP+  (cytosol)
   Genes: ACIN5099_RS19845 or ACIN5099_RS11700 or ACIN5099_RS06490 or ACIN5099_RS08560 or ACIN5099_RS08625 or ACIN5099_RS08100

79. 3-hydroxyacyl-[acyl-carrier-protein] dehydratase (n-C6:0), EC 4.2.1.59
   (R)-3-Hydroxyhexanoyl-[acyl-carrier protein] => H2O + trans-Hex-2-enoyl-[acyl-carrier protein]  (cytosol)

80. enoyl-[acyl-carrier-protein] reductase (NADH) (n-C6:0), EC 1.3.1.9
   H+ + NADH + trans-Hex-2-enoyl-[acyl-carrier protein] => Hexanoyl-ACP (n-C6:0ACP) + NAD+  (cytosol)
   Genes: ACIN5099_RS14560

81. 3-oxoacyl-[acyl-carrier-protein] synthase (n-C8:0), EC 2.3.1.41
   H+ + Hexanoyl-ACP (n-C6:0ACP) + Malonyl-[acyl-carrier protein] => 3-Oxooctanoyl-[acyl-carrier protein] + acyl carrier protein + CO2  (cytosol)
   Genes: (ACIN5099_RS22885 and unknown gene) or ACIN5099_RS11905

82. 3-oxoacyl-[acyl-carrier-protein] reductase (n-C8:0), EC 1.1.1.100
   3-Oxooctanoyl-[acyl-carrier protein] + H+ + NADPH <=> (R)-3-Hydroxyoctanoyl-[acyl-carrier protein] + NADP+  (cytosol)
   Genes: ACIN5099_RS08560 or ACIN5099_RS08625 or ACIN5099_RS08100 or ACIN5099_RS19845 or ACIN5099_RS11700 or ACIN5099_RS06490

83. 3-hydroxyacyl-[acyl-carrier-protein] dehydratase (n-C8:0), EC 4.2.1.59
   (R)-3-Hydroxyoctanoyl-[acyl-carrier protein] => H2O + trans-Oct-2-enoyl-[acyl-carrier protein]  (cytosol)

84. enoyl-[acyl-carrier-protein] reductase (NADH) (n-C8:0), EC 1.3.1.9
   H+ + NADH + trans-Oct-2-enoyl-[acyl-carrier protein] => NAD+ + Octanoyl-ACP (n-C8:0ACP)  (cytosol)
   Genes: ACIN5099_RS14560

85. 6-methyl-heptanoyl-ACPmalonyl-[acyl-carrier-protein] C-acyltransferase (decarboxylating), EC 2.3.1.41
   6-methyl-heptanoyl-ACP + H+ + Malonyl-[acyl-carrier protein] => 8-methyl-3-oxo-nonanoyl-ACP + acyl carrier protein + CO2  (cytosol)
   Genes: ACIN5099_RS22885 and unknown gene

86. 8-methyl-3-oxo-nonanoyl-ACPNADP+ oxidoreductase, EC 1.1.1.100
   8-methyl-3-oxo-nonanoyl-ACP + H+ + NADPH <=> 8-methyl-3-hydroxy-nonanoyl-ACP + NADP+  (cytosol)
   Genes: ACIN5099_RS08560 or ACIN5099_RS08625 or ACIN5099_RS08100 or ACIN5099_RS19845 or ACIN5099_RS11700 or ACIN5099_RS06490

87. 8-methyl-nonanoyl-ACPmalonyl-[acyl-carrier-protein] C-acyltransferase (decarboxylating), EC 2.3.1.41
   8-methyl-nonanoyl-ACP + H+ + Malonyl-[acyl-carrier protein] => 10-methyl-3-oxo-undecanoyl-ACP + acyl carrier protein + CO2  (cytosol)
   Genes: ACIN5099_RS22885 and unknown gene

88. 10-methyl-3-oxo-undecanoyl-ACPNADP+ oxidoreductase, EC 1.1.1.100
   10-methyl-3-oxo-undecanoyl-ACP + H+ + NADPH <=> 10-methyl-3-hydroxy-undecanoyl-ACP + NADP+  (cytosol)
   Genes: ACIN5099_RS06490 or ACIN5099_RS11700 or ACIN5099_RS19845 or ACIN5099_RS08100 or ACIN5099_RS08625 or ACIN5099_RS08560

89. beta-ketoacyl-ACP synthase, EC 2.3.1.41
   Acetyl-ACP + H+ + Malonyl-[acyl-carrier protein] => acyl carrier protein + Acetoacetyl-ACP + CO2  (cytosol)
   Genes: (ACIN5099_RS22885 and unknown gene) or ACIN5099_RS11905

90. 3-oxoacyl-[acyl-carrier-protein] reductase (n-C4:0), EC 1.1.1.100
   Acetoacetyl-ACP + H+ + NADPH <=> (3R)-3-Hydroxyacyl-[acyl-carrier protein] + NADP+  (cytosol)
   Genes: ACIN5099_RS08560 or ACIN5099_RS08625 or ACIN5099_RS08100 or ACIN5099_RS19845 or ACIN5099_RS11700 or ACIN5099_RS06490

91. 3-hydroxyacyl-[acyl-carrier-protein] dehydratase (n-C4:0), EC 4.2.1.59
   (3R)-3-Hydroxyacyl-[acyl-carrier protein] => But-2-enoyl-[acyl-carrier protein] + H2O  (cytosol)

92. enoyl-[acyl-carrier-protein] reductase (NADH) (n-C4:0), EC 1.3.1.9
   But-2-enoyl-[acyl-carrier protein] + H+ + NADH => Butyryl-ACP (n-C4:0ACP) + NAD+  (cytosol)
   Genes: ACIN5099_RS14560

93. 12-methyl-trans-tridec-2-enoyl-ACPNAD+ oxidoreductase (A-specific), EC 1.3.1.9
   12-methyl-trans-tridec-2-enoyl-ACP + H+ + NADH => 12-methyl-tridecanoyl-ACP + NAD+  (cytosol)
   Genes: ACIN5099_RS14560

94. 14-methyl-trans-pentadec-2-enoyl-ACPNAD+ oxidoreductase (A-specific), EC 1.3.1.9
   14-methyl-trans-pentadec-2-enoyl-ACP + H+ + NADH => 14-methyl-pentadecanoyl-ACP + NAD+  (cytosol)
   Genes: ACIN5099_RS14560

95. enoyl-[acyl-carrier-protein] reductase (NADH) (n-C16:0), EC 1.3.1.9
   H+ + NADH + trans-Hexadec-2-enoyl-[acyl-carrier protein] => NAD+ + Palmitoyl-ACP (n-C16:0ACP)  (cytosol)
   Genes: ACIN5099_RS14560

96. 4-methyl-trans-pent-2-enoyl-ACPNAD+ oxidoreductase (A-specific), EC 1.3.1.9
   4-methyl-trans-pent-2-enoyl-ACP + H+ + NADH => 4-methyl-pentanoyl-ACP + NAD+  (cytosol)
   Genes: ACIN5099_RS14560

97. 6-methyl-trans-hept-2-enoyl-ACPNAD+ oxidoreductase (A-specific), EC 1.3.1.9
   6-methyl-trans-hept-2-enoyl-ACP + H+ + NADH => 6-methyl-heptanoyl-ACP + NAD+  (cytosol)
   Genes: ACIN5099_RS14560

98. 8-methyl-trans-non-2-enoyl-ACPNAD+ oxidoreductase (A-specific), EC 1.3.1.9
   8-methyl-trans-non-2-enoyl-ACP + H+ + NADH => 8-methyl-nonanoyl-ACP + NAD+  (cytosol)
   Genes: ACIN5099_RS14560

99. 3-hydroxyacyl-CoA dehydratase (3-hydroxyisobutyryl-CoA), EC 4.2.1.17
   2-Methylprop-2-enoyl-CoA + H2O => (S)-3-Hydroxyisobutyryl-CoA  (cytosol)
   Genes: ACIN5099_RS08500 or ACIN5099_RS16200 or ACIN5099_RS13525 or ACIN5099_RS12590 or ACIN5099_RS18715 or ACIN5099_RS14900

100. 2-Methylprop-2-enoyl-CoA (2-Methylbut-2-enoyl-CoA), EC 4.2.1.17
   2-methylcrotonoyl-CoA(4-) + H2O <=> (2S,3S)-3-hydroxy-2-methylbutanoyl-CoA(4-)  (cytosol)
   Genes: (ACIN5099_RS12590 or ACIN5099_RS18715 or ACIN5099_RS14900 or ACIN5099_RS08500 or ACIN5099_RS16200 or ACIN5099_RS13525) or ACIN5099_RS21695

101. 3-hydroxyacyl-CoA dehydrogenase (2-Methylacetoacetyl-CoA), EC 1.1.1.35
   (2S,3S)-3-hydroxy-2-methylbutanoyl-CoA(4-) + NAD+ <=> 2-methylacetoacetyl-CoA(4-) + H+ + NADH  (cytosol)
   Genes: (ACIN5099_RS15725 or ACIN5099_RS21695 or ACIN5099_RS13525 or ACIN5099_RS22520 or ACIN5099_RS16225) and ACIN5099_RS21695

102. Fatty-Acid- Coenzyme A Ligase (Tetradecanoate), EC 6.2.1.3
   ATP + CoA + tetradecanoate (n-C14:0) => AMP + Diphosphate + Tetradecanoyl-CoA (n-C14:0CoA)  (cytosol)
   Genes: ACIN5099_RS13985 or ACIN5099_RS16325 or ACIN5099_RS08120 or ACIN5099_RS12295

103. C160 Fatty Acid Activation, EC 6.2.1.3
   ATP + CoA + Hexadecanoate (n-C16:0) => AMP + Palmitoyl-CoA (n-C16:0CoA) + Diphosphate  (cytosol)
   Genes: ACIN5099_RS12295 or ACIN5099_RS16325 or ACIN5099_RS13985 or ACIN5099_RS08120

104. Fatty-Acid- Coenzyme A Ligase (Hexadecenoate)
   ATP + CoA + Hexadecenoate (n-C16:1) <=> AMP + Hexadecenoyl-CoA (n-C16:1CoA) + Diphosphate  (cytosol)
   Genes: ACIN5099_RS08120 or ACIN5099_RS16325 or ACIN5099_RS13985 or ACIN5099_RS12295

105. C180 Fatty Acid Activation, EC 6.2.1.3
   ATP + CoA + octadecanoate (n-C18:0) => AMP + Diphosphate + Stearoyl-CoA (n-C18:0CoA)  (cytosol)
   Genes: ACIN5099_RS13985 or ACIN5099_RS16325 or ACIN5099_RS08120 or ACIN5099_RS12295

106. C181 Fatty Acid Activation, EC 6.2.1.3
   ATP + CoA + octadecenoate (n-C18:1) => AMP + Octadecenoyl-CoA (n-C18:1CoA) + Diphosphate  (cytosol)
   Genes: ACIN5099_RS16325 or ACIN5099_RS13985 or ACIN5099_RS08120 or ACIN5099_RS12295

107. fatty-acid--CoA ligase (ANTEISO15), EC 6.2.1.3
   ATP + CoA + Fatty acid (Anteiso-C15:0) <=> fa4coa,Anteiso-C15:0 CoA Anteisopentadecanoyl-CoA + AMP + Diphosphate  (cytosol)
   Genes: ACIN5099_RS12295 or ACIN5099_RS16325 or ACIN5099_RS13985 or ACIN5099_RS08120

108. fatty-acid--CoA ligase (ANTEISO17), EC 6.2.1.3
   ATP + CoA + Fatty acid (Anteiso-C17:0) <=> fa12coa,Anteiso-C17:0 CoA Anteisoheptadecanoyl-CoA + AMP + Diphosphate  (cytosol)
   Genes: ACIN5099_RS08120 or ACIN5099_RS16325 or ACIN5099_RS13985 or ACIN5099_RS12295

109. fatty-acid--CoA ligase (ISO14), EC 6.2.1.3
   ATP + CoA + Fatty acid (Iso-C14:0) <=> AMP + fa1coa,Iso-C14:0 CoA Isotetradecanoyl-CoA + Diphosphate  (cytosol)
   Genes: ACIN5099_RS08120 or ACIN5099_RS13985 or ACIN5099_RS16325 or ACIN5099_RS12295

110. fatty-acid--CoA ligase (ISO15), EC 6.2.1.3
   ATP + CoA + Fatty acid (Iso-C15:0) <=> AMP + fa3coa,Iso-C15:0 CoA Isopentadecanoyl-CoA + Diphosphate  (cytosol)
   Genes: ACIN5099_RS12295 or ACIN5099_RS13985 or ACIN5099_RS16325 or ACIN5099_RS08120

111. fatty-acid--CoA ligase (ISO16), EC 6.2.1.3
   ATP + CoA + Fatty acid (iso-C16:0) <=> AMP + fa6coa,Iso-C16:0 CoA Isohexadecanoyl-CoA + Diphosphate  (cytosol)
   Genes: ACIN5099_RS12295 or ACIN5099_RS08120 or ACIN5099_RS16325 or ACIN5099_RS13985

112. fatty-acid--CoA ligase (ISO17), EC 6.2.1.3
   ATP + CoA + Fatty acid (Iso-C17:0) <=> AMP + fa11coa, Iso-C17:0 CoA Isoheptadecanoyl-CoA + Diphosphate  (cytosol)
   Genes: ACIN5099_RS13985 or ACIN5099_RS16325 or ACIN5099_RS08120 or ACIN5099_RS12295

113. 3-hydroxyacyl-CoA dehydrogenase (acetoacetyl-CoA), EC 1.1.1.35
   Acetoacetyl-CoA + H+ + NADH <=> (S)-3-hydroxybutanoyl-CoA(4-) + NAD+  (cytosol)
   Genes: (ACIN5099_RS22520 or ACIN5099_RS16225 or ACIN5099_RS21695 or ACIN5099_RS13525 or ACIN5099_RS15725) and ACIN5099_RS21695

114. 3-hydroxyacyl-CoA dehydratase (3-hydroxybutanoyl-CoA), EC 4.2.1.17
   (S)-3-hydroxybutanoyl-CoA(4-) <=> crotonoyl-CoA(4-) + H2O  (cytosol)
   Genes: ACIN5099_RS18715 or ACIN5099_RS14900 or ACIN5099_RS12590 or ACIN5099_RS16200 or ACIN5099_RS08500 or ACIN5099_RS13525

115. 3-hydroxyacyl-CoA dehydrogenase (3-oxohexanoyl-CoA), EC 1.1.1.35
   3-Oxohexanoyl-CoA + H+ + NADH <=> (S)-3-Hydroxyhexanoyl-CoA + NAD+  (cytosol)
   Genes: (ACIN5099_RS22520 or ACIN5099_RS16225 or ACIN5099_RS15725 or ACIN5099_RS13525 or ACIN5099_RS21695) and ACIN5099_RS21695

116. 3-hydroxyacyl-CoA dehydrogenase (3-oxooctanoyl-CoA), EC 1.1.1.35
   3-Oxooctanoyl-CoA + H+ + NADH <=> (S)-3-Hydroxyoctanoyl-CoA + NAD+  (cytosol)
   Genes: ACIN5099_RS21695 and (ACIN5099_RS22520 or ACIN5099_RS16225 or ACIN5099_RS15725 or ACIN5099_RS21695 or ACIN5099_RS13525)

117. 3-hydroxyacyl-CoA dehydratase (3-hydroxyoctanoyl-CoA), EC 4.2.1.17
   (S)-3-Hydroxyoctanoyl-CoA <=> H2O + trans-Oct-2-enoyl-CoA  (cytosol)
   Genes: ACIN5099_RS16200 or ACIN5099_RS13525 or ACIN5099_RS08500 or ACIN5099_RS18715 or ACIN5099_RS14900 or ACIN5099_RS12590

118. acyl-CoA dehydrogenase (octanoyl-CoA), reversed, EC 1.3.8.7, 1.3.8.8
   H+ + NADH + trans-Oct-2-enoyl-CoA => NAD+ + Octanoyl-CoA (n-C8:0CoA)  (cytosol)
   Genes: ACIN5099_RS17015 or ACIN5099_RS19910 or ACIN5099_RS04740 or ACIN5099_RS11060 or ACIN5099_RS17285 or ACIN5099_RS18680

119. 3-hydroxyacyl-CoA dehydrogenase (3-oxodecanoyl-CoA), EC 1.1.1.35
   3-Oxodecanoyl-CoA + H+ + NADH <=> (S)-3-Hydroxydecanoyl-CoA + NAD+  (cytosol)
   Genes: ACIN5099_RS21695 and (ACIN5099_RS16225 or ACIN5099_RS22520 or ACIN5099_RS15725 or ACIN5099_RS13525 or ACIN5099_RS21695)

120. 3-hydroxyacyl-CoA dehydratase (3-hydroxydecanoyl-CoA), EC 4.2.1.17
   (S)-3-Hydroxydecanoyl-CoA <=> trans-Dec-2-enoyl-CoA + H2O  (cytosol)
   Genes: ACIN5099_RS18715 or ACIN5099_RS14900 or ACIN5099_RS12590 or ACIN5099_RS16200 or ACIN5099_RS13525 or ACIN5099_RS08500

121. acyl-CoA dehydrogenase (decanoyl-CoA), reversed, EC 1.3.8.7, 1.3.8.8
   trans-Dec-2-enoyl-CoA + H+ + NADH => Decanoyl-CoA (n-C10:0CoA) + NAD+  (cytosol)
   Genes: ACIN5099_RS17285 or ACIN5099_RS11060 or ACIN5099_RS04740 or ACIN5099_RS19910 or ACIN5099_RS17015 or ACIN5099_RS18680

122. 3-hydroxyacyl-CoA dehydrogenase (3-oxododecanoyl-CoA), EC 1.1.1.35
   3-Oxododecanoyl-CoA + H+ + NADH <=> (S)-3-Hydroxydodecanoyl-CoA + NAD+  (cytosol)
   Genes: ACIN5099_RS21695 and (ACIN5099_RS13525 or ACIN5099_RS21695 or ACIN5099_RS15725 or ACIN5099_RS22520 or ACIN5099_RS16225)

123. 3-hydroxyacyl-CoA dehydratase (3-hydroxydodecanoyl-CoA), EC 4.2.1.17
   (S)-3-Hydroxydodecanoyl-CoA <=> trans-Dodec-2-enoyl-CoA + H2O  (cytosol)
   Genes: ACIN5099_RS18715 or ACIN5099_RS14900 or ACIN5099_RS12590 or ACIN5099_RS16200 or ACIN5099_RS13525 or ACIN5099_RS08500

124. acyl-CoA dehydrogenase (dodecanoyl-CoA), reversed, EC 1.3.8.7, 1.3.8.8
   trans-Dodec-2-enoyl-CoA + H+ + NADH => Dodecanoyl-CoA (n-C12:0CoA) + NAD+  (cytosol)
   Genes: ACIN5099_RS18680 or ACIN5099_RS11060 or ACIN5099_RS17285 or ACIN5099_RS19910 or ACIN5099_RS17015 or ACIN5099_RS04740

125. 3-hydroxyacyl-CoA dehydrogenase (3-oxotetradecanoyl-CoA), EC 1.1.1.35
   3-Oxotetradecanoyl-CoA + H+ + NADH <=> (S)-3-Hydroxytetradecanoyl-CoA + NAD+  (cytosol)
   Genes: (ACIN5099_RS15725 or ACIN5099_RS13525 or ACIN5099_RS21695 or ACIN5099_RS22520 or ACIN5099_RS16225) and ACIN5099_RS21695

126. 3-hydroxyacyl-CoA dehydratase (3-hydroxytetradecanoyl-CoA), EC 4.2.1.17
   (S)-3-Hydroxytetradecanoyl-CoA <=> H2O + trans-Tetradec-2-enoyl-CoA  (cytosol)
   Genes: ACIN5099_RS16200 or ACIN5099_RS13525 or ACIN5099_RS08500 or ACIN5099_RS12590 or ACIN5099_RS18715 or ACIN5099_RS14900

127. acyl-CoA dehydrogenase (tetradecanoyl-CoA), reversed, EC 1.3.8.7, 1.3.8.8
   H+ + NADH + trans-Tetradec-2-enoyl-CoA => NAD+ + Tetradecanoyl-CoA (n-C14:0CoA)  (cytosol)
   Genes: ACIN5099_RS18680 or ACIN5099_RS04740 or ACIN5099_RS17015 or ACIN5099_RS19910 or ACIN5099_RS17285 or ACIN5099_RS11060

128. 3-hydroxyacyl-CoA dehydrogenase (3-oxohexadecanoyl-CoA), EC 1.1.1.35
   3-oxopalmitoyl-CoA(4-) + H+ + NADH <=> (S)-3-Hydroxyhexadecanoyl-CoA + NAD+  (cytosol)
   Genes: ACIN5099_RS21695 and (ACIN5099_RS16225 or ACIN5099_RS22520 or ACIN5099_RS21695 or ACIN5099_RS13525 or ACIN5099_RS15725)

129. 3-hydroxyacyl-CoA dehydratase (3-hydroxyhexadecanoyl-CoA), EC 4.2.1.17
   (S)-3-Hydroxyhexadecanoyl-CoA <=> H2O + trans-Hexadec-2-enoyl-CoA  (cytosol)
   Genes: ACIN5099_RS08500 or ACIN5099_RS16200 or ACIN5099_RS13525 or ACIN5099_RS18715 or ACIN5099_RS12590 or ACIN5099_RS14900

130. acyl-CoA dehydrogenase (hexadecanoyl-CoA), irreversible, EC 1.3.8.7, 1.3.8.8
   H+ + trans-Hexadec-2-enoyl-CoA + NADH => NAD+ + Palmitoyl-CoA (n-C16:0CoA)  (cytosol)
   Genes: ACIN5099_RS04740 or ACIN5099_RS17015 or ACIN5099_RS19910 or ACIN5099_RS17285 or ACIN5099_RS11060 or ACIN5099_RS18680

131. 3-hydroxyadipyl-CoA dehydrogenase (NADH), EC 1.1.1.35
   (3S)-3-Hydroxyadipyl-CoA + NAD+ => H+ + NADH + 3-Oxoadipyl-CoA  (cytosol)
   Genes: ACIN5099_RS21695 and (ACIN5099_RS16225 or ACIN5099_RS22520 or ACIN5099_RS21695 or ACIN5099_RS13525 or ACIN5099_RS15725)

Subsystem: Fatty acid synthesis